Path2Models BMID000000141306: Methane metabolism
Organism: Mycoplasma hominis (strain ATCC 23114 / NBRC 14850 / NCTC 10111 / PG21)
9 reactions and 11 genes.
The model assigns no subsystems; reactions are grouped by the KEGG pathway of their KEGG reaction, so a group may be only a fragment of its pathway. Arrows are two-way because the pipeline did not curate directions.

- D-fructofuranose 1,6-bisphosphate(4-) <=> D-glyceraldehyde 3-phosphate + glycerone phosphate in the intracellular. D-fructose-1,6-bisphosphate D-glyceraldehyde-3-phosphate-lyase (glycerone-phosphate-forming) (EC 4.1.2.13), encoded by MHO_0670 or MetaCyc_GBZD_70_MONOMER.
- 3-phospho-D-glycerate <=> 2-phospho-D-glycerate in the intracellular. 2-Phospho-D-glycerate 2,3-phosphomutase (EC 5.4.2.1, 5.4.2.4), encoded by MHO_3810 or MetaCyc_GBZD_416_MONOMER.
- H2O + phosphoenolpyruvate <=> 2-phospho-D-glycerate in the intracellular. 2-phospho-D-glycerate hydro-lyase (phosphoenolpyruvate-forming) (EC 4.2.1.11), encoded by MHO_0890 or MetaCyc_GBZD_96_MONOMER.
- acetyl phosphate(2-) + ADP <=> acetate + ATP in the intracellular. ATP:acetate phosphotransferase (EC 2.7.2.1, 2.7.2.15), encoded by MHO_3840 or MetaCyc_GBZD_419_MONOMER.
- H(+) + CO(2) + reduced ferredoxin + acetyl-CoA(4-) <=> CoA + oxidized ferredoxin + pyruvate in the intracellular. pyruvate:ferredoxin 2-oxidoreductase (CoA-acetylating) (EC 1.2.7.-, 1.2.7.1), no gene assigned.
- H2O + pyruvate + ATP <=> 2 H(+) + AMP + phosphoenolpyruvate + phosphate in the intracellular. ATP:pyruvate,water phosphotransferase (EC 2.7.9.2), encoded by MHO_4180.
- (6R)-5,10-methylenetetrahydrofolate + H2O + glycine <=> L-serine + (6S)-5,6,7,8-tetrahydrofolate in the intracellular. 5,10-Methylenetetrahydrofolate:glycine hydroxymethyltransferase (EC 2.1.2.1), encoded by MHO_4650 or MetaCyc_GBZD_506_MONOMER.
- H2O + glycine + 5,10-methylenetetrahydromethanopterin(3-) <=> L-serine + 5,6,7,8-tetrahydromethanopterin(3-) in the intracellular. 5,10-methylenetetrahydromethanopterin:glycine hydroxymethyltransferase (EC 2.1.2.-, 2.1.2.1), encoded by MHO_4650.
- L-serine + glyoxylate <=> glycine + 3-hydroxypyruvate in the intracellular. L-Serine:glyoxylate aminotransferase (EC 2.6.1.45), encoded by MHO_4650.

Genes: MHO_0670, MetaCyc_GBZD_70_MONOMER, MHO_0890, MetaCyc_GBZD_96_MONOMER, MHO_3810, MetaCyc_GBZD_416_MONOMER, MHO_4650, MetaCyc_GBZD_506_MONOMER, MHO_3840, MetaCyc_GBZD_419_MONOMER, MHO_4180